AGORA2 Enterococcus faecalis B4568: genome-scale metabolic model of Enterococcus faecalis B4568 (version 2.01)
AGORA2 reconstructs the metabolism of human-associated microbes: drafts from KBase/ModelSEED refined with the DEMETER pipeline (Heinken et al. 2023, PMID 36658342).

The model has 1233 reactions, 1065 metabolites and 784 genes. Metabolites by compartment: cytosol 900, extracellular space 165.

Subsystems (reactions, genes):
- Exchange/demand reaction: 180, 125
- Transport, extracellular: 174, 179
- Glycerophospholipid metabolism: 155, 21
- Fatty acid synthesis: 109, 6
- Nucleotide interconversion: 71, 37
- Cell wall biosynthesis: 64, 29
- Glycolysis/gluconeogenesis: 30, 36
- Ubiquinone and other terpenoid-quinone biosynthesis: 24, 11
- Folate metabolism: 22, 17
- Pyrimidine synthesis: 22, 15
- Pentose phosphate pathway: 20, 16
- Peptide metabolism: 18, 2
- Pyruvate metabolism: 17, 23
- Pyrimidine catabolism: 16, 12
- Valine, leucine, and isoleucine metabolism: 14, 7
- Arginine and proline metabolism: 14, 19
- Purine catabolism: 12, 12
- Aminosugar metabolism: 12, 16
- Terpenoid backbone biosynthesis: 12, 6
- Vitamin B12 metabolism: 11, 1
- CoA synthesis: 11, 12
- Purine synthesis: 11, 12
- Methionine and cysteine metabolism: 11, 16
- Reactions with no subsystem: 11, 10
- Phenylalanine metabolism: 11, 14
- Fructose and mannose metabolism: 11, 9
- NAD metabolism: 11, 9
- Glycine, serine, alanine, and threonine metabolism: 10, 8
- Starch and sucrose metabolism: 10, 12
- Thiamine metabolism: 9, 10
- Galactose metabolism: 8, 13
- Lysine metabolism: 7, 6
- Pentose and glucuronate interconversions: 7, 9
- Heme synthesis: 7, 2
- Alanine and aspartate metabolism: 6, 7
- Glutamate metabolism: 6, 6
- Drug metabolism: 6, 7
- Vitamin B2 metabolism: 6, 7
- Tyrosine metabolism: 5, 6
- Squalene and cholesterol synthesis: 5, 5
- Propanoate metabolism: 4, 4
- Nucleotide salvage pathway: 4, 4
- Glutathione metabolism: 4, 4
- Citric acid cycle: 4, 6
- Cholesterol metabolism: 4, 5
- Urea cycle: 4, 1
- Fatty acid oxidation: 3, 5
- Butanoate metabolism: 3, 2
- Plant polysaccharide degradation: 3, 0
- Inositol phosphate metabolism: 3, 1
- Glyoxylate and dicarboxylate metabolism: 3, 2
- ROS detoxification: 3, 3
- Benzoate degradation: 2, 2
- Vitamin B6 metabolism: 2, 1
- Nucleotide sugar metabolism: 2, 3
- tRNA Charging: 2, 1
- Selenoamino acid metabolism: 2, 2
- Unassigned: 2, 5
- Aminobenzoate degradation: 1, 1
- Ascorbate and aldarate metabolism: 1, 1
- Beta-alanine metabolism: 1, 1
- Biotin metabolism: 1, 3
- Heparan sulfate degradation: 1, 3
- Tetrahydrobiopterin metabolism: 1, 1
- Miscellaneous: 1, 0
- Biosynthesis of siderophore group nonribosomal peptides: 1, 1
- Oxidative phosphorylation: 1, 1
- Lipoate metabolism: 1, 2
- Lipopolysaccharide biosynthesis: 1, 1
- Others: 1, 1
- Sulfur metabolism: 1, 2